iJV803_M_album_BG8_GEM_R_full_version_updated (bgreen0202/Biol499): One carbon pool by folate
Organism: an organism or community that the file does not name
10 reactions and 11 genes.
The model file names no subsystems; reactions are grouped by the subsystem or pathway that their identifiers have in BiGG, VMH, KEGG or MetaCyc, so a group may be only a fragment of its pathway.

reaction | equation | compartment | EC | gene rule | PMID
rxn00910_c: 5-methyltetrahydrofolate:NADP+ oxidoreductase | NADP-c + 5-Methyltetrahydrofolate-c <-> H-e + NADPH-c + 5-10-Methylenetetrahydrofolate-c | cytosol | 1.5.1.20 | Malb_934 | -
rxn04954_c: 5-methyltetrahydrofolate:NAD+ oxidoreductase | NAD-c + 5-Methyltetrahydrofolate-c <-> H-e + NADH-c + 5-10-Methylenetetrahydrofolate-c | cytosol | 1.5.1.20 | Malb_934 | -
rxn00907: 5,10-methylenetetrahydrofolate:NADP+ oxidoreductase | NADP-c + 5-10-Methylenetetrahydrofolate-c <-> NADPH-c + 5-10-Methenyltetrahydrofolate-c | cytosol | 1.5.1.5 | Malb_1692 or Malb_1272 | -
rxn01211_c: 5,10-Methenyltetrahydrofolate 5-hydrolase(decyclizing) | H2O-e + 5-10-Methenyltetrahydrofolate-c <-> H-e + 10-Formyltetrahydrofolate-c | cytosol | 3.5.4.9 | Malb_3533 | -
rxn02283_c: 5-Formyltetrahydrofolate:L-glutamate N-formiminotransferase | L-Glutamate-c + 5-Formyltetrahydrofolate-c <-> H-e + Tetrahydrofolate-c + N-Formyl-L-glutamate-c | cytosol | 2.1.2.5 | Malb_3819 | -
rxn01602_c: Dihydrofolate:NADP+ oxidoreductase | NADP-c + Dihydrofolate-c <-> H-e + NADPH-c + Folate-c | cytosol | 1.5.1.3 | Malb_16 or Malb_450 or Malb_335 | -
rxn00686_c: 5,6,7,8-Tetrahydrofolate:NADP+ oxidoreductase | NADP-c + Tetrahydrofolate-c <-> H-e + NADPH-c + Dihydrofolate-c | cytosol | 1.5.1.3 | Malb_450 or Malb_16 or Malb_335 | -
rxn00690_c: Formate:tetrahydrofolate ligase (ADP-forming) | ATP-c + Formate-e + Tetrahydrofolate-c -> ADP-c + Phosphate-e + 10-Formyltetrahydrofolate-c | cytosol | 6.3.4.3 | Malb_3533 | -
rxn01654_c: 5-Formiminotetrahydrofolate ammonia-lyase (cyclizing) | NH3-e + 5-10-Methenyltetrahydrofolate-c -> 2 H-e + 5-Formiminotetrahydrofolate-c | cytosol | 4.3.1.4 | Malb_295 | -
rxn01653_c: 5-Formyltetrahydrofolate cyclo-ligase (ADP-forming) | ATP-c + 5-Formyltetrahydrofolate-c -> ADP-c + Phosphate-e + 5-10-Methenyltetrahydrofolate-c | cytosol | 6.3.3.2 | Malb_1283 or Malb_1540 | -